One subsystem of P1_H7 (Mvgnu/glyclact), a genome-scale metabolic model of an organism or community that the file does not name: 3 reactions and 3 genes.
The model file names no subsystems; reactions are grouped by the subsystem or pathway that their identifiers have in BiGG, VMH, KEGG or MetaCyc, so a group may be only a fragment of its pathway.

1. 4 acetamidobutyrate deacetylase, EC 3.5.1.63
   4 Acetamidobutanoate + H2O => 4-Aminobutanoate + Acetate  (cytosol)

2. Amidase, EC 3.5.1.4
   Acetamide + H2O => Acetate + Ammonium  (cytosol)
   Genes: HAJMIJPP_02248

3. Choline dehydrogenase, EC 1.1.1.1
   Choline + NAD+ => Betaine aldehyde + H+ + NADH  (cytosol)
   Genes: HAJMIJPP_01310 or HAJMIJPP_03466

Genes: HAJMIJPP_02248, HAJMIJPP_01310, HAJMIJPP_03466

Subsystem: Other Amino Acid Metabolism